One subsystem of iMC1010v2 (hscotthinton/COBRA-Matlab_Metabolic_Modeling_Course), a genome-scale metabolic model of Escherichia coli str. K-12 substr. MG1655: 4 reactions and 4 genes.

- Allantoin + H2O → Allantoate + H+ in the cytosol. allantoinase (EC 3.5.2.5), encoded by allB [b0512]. PMID 10601204. LOCUS:b0512#ABBREVIATION:allB#ECNUMBERS:3.5.2.5#
- Allantoate + H2O → (-)-Ureidoglycolate + Urea in the cytosol. Allantoate amidinohydrolase (EC 3.5.3.4), encoded by allC [b0516]. PMID 10601204.
- H2O + 2 H+ + (-)-Ureidoglycolate → CO2 + Glyoxylate + 2 Ammonium in the cytosol. Ureidoglycolate hydrolase (EC 3.5.3.19), encoded by allA [b0505]. PMID 10601204.
- Cyanate + 3 H+ + Bicarbonate → 2 CO2 + Ammonium in the cytosol. Cyanate aminohydrolase (EC 4.2.1.104), encoded by cynS [b0340]. PMID 8444806.

Genes: allC, allB, cynS, allA

Subsystem: Nitrogen Metabolism